A KEGG organism pathway
Organism: Bacillus thuringiensis serovar kurstaki HD-1 (Prokaryotes > Bacteria > Bacilli > Bacillus)
The steps and any description are KEGG's general ones. This genome's genes are matched to them by orthology.

Reaction sequence 1
1) L-Methionine => S-Adenosyl-L-methionine. Orthophosphate + Diphosphate + S-Adenosyl-L-methionine <=> ATP + L-Methionine + H2O (R00177, EC 2.5.1.6). Catalysed by S-adenosylmethionine synthetase: BTK_25030.
2) S-Adenosyl-L-methionine => S-Adenosylmethioninamine. S-Adenosyl-L-methionine + H+ <=> S-Adenosylmethioninamine + CO2 (R00178, EC 4.1.1.50). Catalysed by S-adenosylmethionine decarboxylase: BTK_24045.
3) S-Adenosylmethioninamine => 5'-Methylthioadenosine. S-Adenosylmethioninamine + Putrescine <=> 5'-Methylthioadenosine + Spermidine (R01920, EC 2.5.1.16). Catalysed by spermidine synthase: BTK_28505.
4) 5'-Methylthioadenosine => 5-Methylthio-D-ribose. 5'-Methylthioadenosine + H2O <=> Adenine + 5-Methylthio-D-ribose (R01401, EC 3.2.2.9). Catalysed by adenosylhomocysteine nucleosidase: BTK_15435, BTK_17030, BTK_23060.
5) 5-Methylthio-D-ribose => S-Methyl-5-thio-D-ribose 1-phosphate. ATP + 5-Methylthio-D-ribose <=> ADP + S-Methyl-5-thio-D-ribose 1-phosphate (R04143, EC 2.7.1.100). Catalysed by 5-methylthioribose kinase: BTK_02365, mtnK (BTK_21325).
- Alternative to steps 4-5: 5'-Methylthioadenosine => S-Methyl-5-thio-D-ribose 1-phosphate. 5'-Methylthioadenosine + Orthophosphate <=> Adenine + S-Methyl-5-thio-D-ribose 1-phosphate (R01402, EC 2.4.2.28). Catalysed by purine-nucleoside/S-methyl-5'-thioadenosine phosphorylase / adenosine deaminase: BTK_20600.
6) S-Methyl-5-thio-D-ribose 1-phosphate <=> S-Methyl-5-thio-D-ribulose 1-phosphate (R04420, EC 5.3.1.23). Catalysed by methylthioribose-1-phosphate isomerase: mtnA (BTK_02370), mtnA (BTK_21320).
7) S-Methyl-5-thio-D-ribulose 1-phosphate => 2,3-Diketo-5-methylthiopentyl-1-phosphate. S-Methyl-5-thio-D-ribulose 1-phosphate <=> 2,3-Diketo-5-methylthiopentyl-1-phosphate + H2O (R07392, EC 4.2.1.109). Catalysed by methylthioribulose-1-phosphate dehydratase: BTK_07950, mtnB (BTK_21350).
8) 2,3-Diketo-5-methylthiopentyl-1-phosphate <=> 2-Hydroxy-3-keto-5-methylthiopentenyl-1-phosphate (R07393, EC 5.3.2.5). Catalysed by 2,3-diketo-5-methylthiopentyl-1-phosphate enolase: mtnW (BTK_21340).
9) 2-Hydroxy-3-keto-5-methylthiopentenyl-1-phosphate => 1,2-Dihydroxy-5-(methylthio)pent-1-en-3-one. 2-Hydroxy-3-keto-5-methylthiopentenyl-1-phosphate + H2O <=> 1,2-Dihydroxy-5-(methylthio)pent-1-en-3-one + Orthophosphate (R07394, EC 3.1.3.87). Catalysed by 2-hydroxy-3-keto-5-methylthiopentenyl-1-phosphate phosphatase: mtnX (BTK_21345).
10) 1,2-Dihydroxy-5-(methylthio)pent-1-en-3-one => 4-Methylthio-2-oxobutanoic acid. 1,2-Dihydroxy-5-(methylthio)pent-1-en-3-one + Oxygen <=> 4-Methylthio-2-oxobutanoic acid + Formate (R07364, EC 1.13.11.54). Catalysed by 1,2-dihydroxy-3-keto-5-methylthiopentene dioxygenase: BTK_21355.
11) 4-Methylthio-2-oxobutanoic acid <=> L-Methionine. L-Glutamine + 4-Methylthio-2-oxobutanoic acid <=> 2-Oxoglutaramate + L-Methionine (R12507, EC 2.6.1.117). Catalysed by L-glutamine---4-(methylsulfanyl)-2-oxobutanoate aminotransferase: BTK_21335.

Reaction sequence 2 (genes listed for only part of it)
1) L-Aspartate => 4-Phospho-L-aspartate. ATP + L-Aspartate <=> ADP + 4-Phospho-L-aspartate (R00480, EC 2.7.2.4). Catalysed by aspartate kinase: BTK_10110, BTK_20085.
2) 4-Phospho-L-aspartate => L-Aspartate 4-semialdehyde. L-Aspartate 4-semialdehyde + Orthophosphate + NADP+ <=> 4-Phospho-L-aspartate + NADPH + H+ (R02291, EC 1.2.1.11). Catalysed by aspartate-semialdehyde dehydrogenase: BTK_13135, BTK_20090.
3) L-Aspartate 4-semialdehyde <=> L-Homoserine. L-Homoserine + NAD+ <=> L-Aspartate 4-semialdehyde + NADH + H+ (R01773, EC 1.1.1.3). Catalysed by homoserine dehydrogenase: BTK_10760, BTK_16760, BTK_28670. Alternatively: L-Homoserine + NADP+ <=> L-Aspartate 4-semialdehyde + NADPH + H+ (R01775, EC 1.1.1.3). Catalysed by homoserine dehydrogenase: BTK_10760, BTK_16760, BTK_28670.
4) L-Homoserine <=> O-Succinyl-L-homoserine. Succinyl-CoA + L-Homoserine <=> CoA + O-Succinyl-L-homoserine (R01777, EC 2.3.1.46). Catalysed by homoserine O-acetyltransferase/O-succinyltransferase: BTK_24860; homoserine O-succinyltransferase/O-acetyltransferase: BTK_28675.
5) O-Succinyl-L-homoserine => L-Cystathionine. O-Succinyl-L-homoserine + L-Cysteine <=> L-Cystathionine + Succinate (R03260, EC 2.5.1.48). Catalysed by cystathionine gamma-synthase: BTK_22465.
6) From the product of step 3: L-Homoserine => O-Phospho-L-homoserine. ATP + L-Homoserine <=> ADP + O-Phospho-L-homoserine (R01771, EC 2.7.1.39). Catalysed by homoserine kinase: BTK_10770.
7) O-Phospho-L-homoserine => L-Cystathionine. Reaction R13363. No gene is listed for this step.
8) L-Cystathionine => L-Homocysteine. L-Cystathionine + H2O <=> L-Homocysteine + Ammonia + Pyruvate (R01286, EC 4.4.1.13). Catalysed by cysteine-S-conjugate beta-lyase: BTK_22470; cysteine-S-conjugate beta-lyase: BTK_25655.
9) L-Homocysteine => L-Methionine. 5-Methyltetrahydrofolate + L-Homocysteine <=> Tetrahydrofolate + L-Methionine (R00946, EC 2.1.1.13). Catalysed by 5-methyltetrahydrofolate--homocysteine methyltransferase: BTK_22455; methionine synthase / methylenetetrahydrofolate reductase (NADH): BTK_22460. Alternatively: 5-Methyltetrahydropteroyltri-L-glutamate + L-Homocysteine <=> Tetrahydropteroyltri-L-glutamate + L-Methionine (R04405, EC 2.1.1.14). Catalysed by 5-methyltetrahydropteroyltriglutamate--homocysteine methyltransferase: BTK_21115.

Reaction sequence 3
1) L-Methionine => S-Adenosyl-L-methionine. Reaction R00177 (BTK_25030), as in step 1 of reaction sequence 1.
2) S-Adenosyl-L-methionine <=> S-Adenosyl-L-homocysteine (R10404, EC 2.1.1.-). Catalysed by putative AdoMet-dependent methyltransferase: BTK_23065.
3) S-Adenosyl-L-homocysteine => S-Ribosyl-L-homocysteine. S-Adenosyl-L-homocysteine + H2O <=> S-Ribosyl-L-homocysteine + Adenine (R00194, EC 3.2.2.9). Catalysed by adenosylhomocysteine nucleosidase: BTK_15435, BTK_17030, BTK_23060.
4) S-Ribosyl-L-homocysteine => L-Homocysteine. S-Ribosyl-L-homocysteine <=> (S)-4,5-Dihydroxypentane-2,3-dione + L-Homocysteine (R01291, EC 4.4.1.21). Catalysed by S-ribosylhomocysteine lyase: BTK_25175.
5) L-Homocysteine => L-Cystathionine. O-Acetyl-L-serine + L-Homocysteine <=> L-Cystathionine + Acetate (R10305, EC 2.5.1.134). Catalysed by cystathionine beta-synthase (O-acetyl-L-serine): BTK_23055.
6) L-Cystathionine <=> L-Cysteine. L-Cystathionine + H2O <=> L-Cysteine + Ammonia + 2-Oxobutanoate (R01001, EC 4.4.1.1). Catalysed by cystathionine gamma-lyase / homocysteine desulfhydrase: BTK_23050.

Reaction sequence 4
1) L-Serine <=> O-Acetyl-L-serine. L-Serine + Acetyl-CoA <=> O-Acetyl-L-serine + CoA (R00586, EC 2.3.1.30). Catalysed by serine O-acetyltransferase: BTK_00440.
2) O-Acetyl-L-serine + Hydrogen sulfide => L-Cysteine. O-Acetyl-L-serine + Hydrogen sulfide <=> L-Cysteine + Acetate (R00897, EC 2.5.1.47). Catalysed by cysteine synthase: BTK_00340, BTK_10180.

Further reactions
- L-Methionine => Methanethiol. L-Methionine + H2O <=> Methanethiol + Ammonia + 2-Oxobutanoate (R00654, EC 4.4.1.11). Catalysed by methionine-gamma-lyase: BTK_24425.
- Methanethiol => L-Methionine. O-Acetyl-L-homoserine + Methanethiol <=> L-Methionine + Acetate (R00651, EC 2.5.1.49). Catalysed by O-acetylhomoserine (thiol)-lyase: BTK_28680.
- 4-Methylthio-2-oxobutanoic acid => L-Methionine. L-Methionine + H2O + Oxygen <=> 4-Methylthio-2-oxobutanoic acid + Ammonia + Hydrogen peroxide (R00648, EC 1.4.3.2). Catalysed by L-amino-acid oxidase: BTK_10555, BTK_11050.
- 5'-Methylthioadenosine => 5'-S-Methyl-5'-thioinosine. 5'-Methylthioadenosine + H2O <=> 5'-S-Methyl-5'-thioinosine + Ammonia (R09660, EC 3.5.4.31). Catalysed by 5-methylthioadenosine/S-adenosylhomocysteine deaminase: BTK_10330.
- 1,2-Dihydroxy-5-(methylthio)pent-1-en-3-one => 3-(Methylthio)propanoate. 1,2-Dihydroxy-5-(methylthio)pent-1-en-3-one + Oxygen <=> 3-(Methylthio)propanoate + Formate + CO (R07363, EC 1.13.11.53). Catalysed by 1,2-dihydroxy-3-keto-5-methylthiopentene dioxygenase: BTK_21355.
- S-Inosyl-L-homocysteine => S-Adenosyl-L-homocysteine. S-Adenosyl-L-homocysteine + H2O <=> S-Inosyl-L-homocysteine + Ammonia (R00193, EC 3.5.4.28). Catalysed by 5-methylthioadenosine/S-adenosylhomocysteine deaminase: BTK_10330.
- L-Homoserine => O-Acetyl-L-homoserine. Acetyl-CoA + L-Homoserine <=> CoA + O-Acetyl-L-homoserine (R01776, EC 2.3.1.31). Catalysed by homoserine O-acetyltransferase/O-succinyltransferase: BTK_24860; homoserine O-succinyltransferase/O-acetyltransferase: BTK_28675.
- O-Acetyl-L-homoserine => L-Homocysteine. O-Acetyl-L-homoserine + Hydrogen sulfide <=> L-Homocysteine + Acetate (R01287, EC 2.5.1.49). Catalysed by O-acetylhomoserine (thiol)-lyase: BTK_28680.
- O-Acetyl-L-homoserine => L-Homocysteine. O-Acetyl-L-homoserine + Thiosulfate + Thioredoxin + H+ <=> L-Homocysteine + Sulfite + Thioredoxin disulfide + Acetate (R02026). Catalysed by cystathionine gamma-synthase: BTK_22465; O-acetylhomoserine (thiol)-lyase: BTK_28680.
- O-Acetyl-L-homoserine => L-Cystathionine. O-Acetyl-L-homoserine + L-Cysteine <=> L-Cystathionine + Acetate (R03217, EC 2.5.1.48). Catalysed by cystathionine gamma-synthase: BTK_22465.
- O-Succinyl-L-homoserine => 2-Oxobutanoate. O-Succinyl-L-homoserine + H2O <=> 2-Oxobutanoate + Succinate + Ammonia (R00999, EC 2.5.1.48). Catalysed by cystathionine gamma-synthase: BTK_22465.
- 2-Oxobutanoate <=> (S)-2-Aminobutanoate. (S)-2-Aminobutanoate + 2-Oxoglutarate <=> 2-Oxobutanoate + L-Glutamate (R10991, EC 2.6.1.42). Catalysed by branched-chain amino acid aminotransferase: BTK_08275, BTK_10245.
- O-Succinyl-L-homoserine => L-Homocysteine. O-Succinyl-L-homoserine + Hydrogen sulfide <=> L-Homocysteine + Succinate (R01288, EC 2.5.1.48). Catalysed by cystathionine gamma-synthase: BTK_22465.
- L-Cysteine <=> Pyruvate. L-Cysteine + H2O <=> Hydrogen sulfide + Pyruvate + Ammonia (R00782, EC 4.4.1.1, 4.4.1.13). Catalysed by cysteine-S-conjugate beta-lyase: BTK_22470; cysteine-S-conjugate beta-lyase: BTK_25655; cystathionine gamma-lyase / homocysteine desulfhydrase: BTK_23050.
- L-Cysteine => 3-Sulfino-L-alanine. L-Cysteine + Oxygen <=> 3-Sulfino-L-alanine (R00893, EC 1.13.11.20). Catalysed by cysteine dioxygenase: BTK_16890.
- 3-Sulfino-L-alanine => 3-Sulfinylpyruvate. 3-Sulfino-L-alanine + 2-Oxoglutarate <=> 3-Sulfinylpyruvate + L-Glutamate (R02619, EC 2.6.1.1). Catalysed by aspartate aminotransferase: BTK_09035.
- Mercaptopyruvate => 3-Mercaptolactate. 3-Mercaptolactate + NAD+ <=> Mercaptopyruvate + NADH + H+ (R03104, EC 1.1.1.27). Catalysed by L-lactate dehydrogenase: ldh (BTK_10550), ldh (BTK_25585), ldh (BTK_26505).
- Mercaptopyruvate => Pyruvate. Mercaptopyruvate + Thioredoxin <=> Hydrogen sulfide + Pyruvate + Thioredoxin disulfide (R03105, EC 2.8.1.2). Catalysed by thiosulfate/3-mercaptopyruvate sulfurtransferase: BTK_09180.
- L-Cysteine <=> Mercaptopyruvate. L-Cysteine + 2-Oxoglutarate <=> Mercaptopyruvate + Glutamate (R00896, EC 2.6.1.1). Catalysed by aspartate aminotransferase: BTK_09035.
- L-Cysteate <=> 3-Sulfopyruvate. L-Cysteate + 2-Oxoglutarate <=> 3-Sulfopyruvate + L-Glutamate (R02433, EC 2.6.1.1). Catalysed by aspartate aminotransferase: BTK_09035.
- L-Cysteine <=> D-Cysteine (R00903, EC 5.1.1.10). Catalysed by amino-acid racemase: BTK_12215, BTK_24965.
- D-Cysteine => Pyruvate. D-Cysteine + H2O <=> Hydrogen sulfide + Ammonia + Pyruvate (R01874, EC 4.4.1.15). Catalysed by D-cysteine desulfhydrase: BTK_13775.
- L-Cystine => Thiocysteine. L-Cystine + H2O <=> Pyruvate + Ammonia + Thiocysteine (R02408, EC 4.4.1.1, 4.4.1.13). Catalysed by cysteine-S-conjugate beta-lyase: BTK_22470; cysteine-S-conjugate beta-lyase: BTK_25655; cystathionine gamma-lyase / homocysteine desulfhydrase: BTK_23050.
- L-Serine => Dehydroalanine. L-Serine <=> Dehydroalanine + H2O (R00590, EC 4.3.1.17). Catalysed by L-serine dehydratase: BTK_17290, BTK_17295, BTK_21850, BTK_21855.
- O-Phospho-L-serine <=> 3-Phosphonooxypyruvate. O-Phospho-L-serine + 2-Oxoglutarate <=> 3-Phosphonooxypyruvate + L-Glutamate (R04173, EC 2.6.1.52). Catalysed by phosphoserine aminotransferase: BTK_13685.
- 3-Phosphonooxypyruvate <=> 3-Phospho-D-glycerate. 3-Phospho-D-glycerate + NAD+ <=> 3-Phosphonooxypyruvate + NADH + H+ (R01513, EC 1.1.1.95). Catalysed by D-3-phosphoglycerate dehydrogenase / 2-oxoglutarate reductase: BTK_13690.
- O-Phospho-L-serine => L-Cysteine. O-Phospho-L-serine + Hydrogen sulfide <=> L-Cysteine + Orthophosphate (R07274, EC 2.5.1.47). Catalysed by cysteine synthase: BTK_00340, BTK_10180.
- L-Methionine S-oxide => L-Methionine. L-Methionine + Thioredoxin disulfide + H2O <=> L-Methionine S-oxide + Thioredoxin (R02025, EC 1.8.4.14). Catalysed by L-methionine (R)-S-oxide reductase: BTK_24420.
- (2R)-3-Sulfolactate <=> 3-Sulfopyruvate. (2R)-3-Sulfolactate + NAD+ <=> 3-Sulfopyruvate + NADH + H+ (R07136, EC 1.1.1.37). Catalysed by malate dehydrogenase: BTK_24100.

Compounds on the reference map, across all species
S-Adenosyl-L-methionine; S-Adenosyl-L-homocysteine; Pyruvate; L-Alanine; L-Aspartate; Glutathione; Sulfate; L-Serine; L-Methionine; Sulfite; L-Cysteine; 2-Oxobutanoate; L-Homocysteine; 5'-Methylthioadenosine; 3-Phospho-D-glycerate; L-Homoserine; Hydrogen sulfide; Methanethiol; L-Aspartate 4-semialdehyde; L-Cystine; L-Cysteate; 3-Sulfino-L-alanine; D-Cysteine; Mercaptopyruvate; O-Acetyl-L-serine; O-Phospho-L-serine; O-Acetyl-L-homoserine; O-Phospho-L-homoserine; O-Succinyl-L-homoserine; S-Adenosylmethioninamine; 4-Methylthio-2-oxobutanoic acid; 1-Aminocyclopropane-1-carboxylate; L-Homocystine; Thiocysteine; Dehydroalanine; L-Cystathionine; (S)-2-Aminobutanoate; L-Methionine S-oxide; 4-Phospho-L-aspartate; 5-Methylthio-D-ribose; N-Formylmethionine; 3-Phosphonooxypyruvate; S-Inosyl-L-homocysteine; S-Ribosyl-L-homocysteine; S-Methyl-5-thio-D-ribose 1-phosphate; S-Methyl-5-thio-D-ribulose 1-phosphate; Nicotianamine; Aminoacyl-L-methionine; S-Glutathionyl-L-cysteine; 3-Sulfinylpyruvate; 3-Sulfopyruvate; 3-Mercaptolactate; S-Sulfo-L-cysteine; Ethylene; 3-(Methylthio)propanoate; Sulfur dioxide; 1-Deoxy-D-xylulose 5-phosphate; HSO3-; (S)-3-Sulfolactate; (2R)-3-Sulfolactate; 1,2-Dihydroxy-5-(methylthio)pent-1-en-3-one; 2,3-Diketo-5-methylthiopentyl-1-phosphate; 2-Hydroxy-3-keto-5-methylthiopentenyl-1-phosphate; N-Acyl-L-homoserine lactone; 5'-S-Methyl-5'-thioinosine; gamma-L-Glutamyl-L-2-aminobutyrate; Ophthalmate; S-Methyl-1-thio-D-xylulose 5-phosphate

This pathway is Cysteine and methionine metabolism - Bacillus thuringiensis serovar kurstaki HD-1.
KEGG pathway bthi00270
Class: Metabolism > Amino acid metabolism

Cysteine and methionine are sulfur-containing amino acids. Cysteine is synthesized from serine through different pathways in different organism groups. In bacteria and plants, cysteine is converted from serine (via acetylserine) by transfer of hydrogen sulfide. In animals, methionine-derived homocysteine is used as sulfur source and its condensation product with serine (cystathionine) is converted to cysteine. Cysteine is metabolized to pyruvate in multiple routes. Methionine is an essential amino acid, which animals cannot synthesize. In bacteria and plants, methionine is synthesized from aspartate. S-Adenosylmethionine (SAM), synthesized from methionine and ATP, is a methyl group donor in many important transfer reactions including DNA methylation for regulation of gene expression. SAM may also be used to regenerate methionine in the methionine salvage pathway.

Modules complete in this genome
- Cysteine biosynthesis, serine => cysteine (M00021)
- Methionine salvage pathway (M00034)
- Methionine biosynthesis, aspartate => homoserine => methionine (M00017)
- Cysteine biosynthesis, methionine => cysteine (M00609)

Related pathways
- Glycolysis / Gluconeogenesis; Alanine, aspartate and glutamate metabolism; Glycine, serine and threonine metabolism; Valine, leucine and isoleucine biosynthesis; Taurine and hypotaurine metabolism; Glutathione metabolism; Pyruvate metabolism; Propanoate metabolism; Pantothenate and CoA biosynthesis; Terpenoid backbone biosynthesis; Sulfur metabolism
